Alanine, aspartate and glutamate metabolism in an organism or community that the file does not name
Subsystem of Klebsiella_SEED_model (itsamit/GCM), a genome-scale metabolic model of an organism or community that the file does not name. It holds 19 reactions and 25 genes.
The model file names no subsystems; reactions are grouped by the subsystem or pathway that their identifiers have in BiGG, VMH, KEGG or MetaCyc, so a group may be only a fragment of its pathway.

- H2O + N-Acetyl-L-aspartate <=> Acetate + L-Aspartate in the cytosol_0. N-Acetyl-L-aspartate amidohydrolase (EC 3.5.1.15), encoded by fig|6666666.1000593.peg.3076.
- H2O + O2 + L-Aspartate => NH3 + H2O2 + Oxaloacetate in the cytosol_0. L-Aspartic acid:oxygen oxidoreductase (deaminating) (EC 1.4.3.16, 1.4.3.2), encoded by fig|6666666.1000593.peg.4712.
- 2-Oxoglutarate + L-Aspartate <=> L-Glutamate + Oxaloacetate in the cytosol_0. L-Aspartate:2-oxoglutarate aminotransferase (EC 2.6.1.1), encoded by fig|6666666.1000593.peg.4823 or fig|6666666.1000593.peg.2350 or fig|6666666.1000593.peg.2274 or fig|6666666.1000593.peg.2253 or fig|6666666.1000593.peg.4155 or fig|6666666.1000593.peg.2694.
- L-Glutamine + D-fructose-6-phosphate <=> L-Glutamate + D-Glucosamine in the cytosol_0. L glutamine D fructose 6 phosphate isomerase deaminating (EC 2.6.1.16), encoded by fig|6666666.1000593.peg.4437.
- 2 H2O + NAD + 1-Pyrroline-5-carboxylate <=> NADH + L-Glutamate + H+ in the cytosol_0. S 1 pyrroline 5 carboxylate NAD plus oxidoreductase (EC 1.5.1.12), encoded by fig|6666666.1000593.peg.2827.
- 2-Oxoglutarate + GABA <=> L-Glutamate + 4-Oxobutanoate in the cytosol_0. 4-Aminobutanoate:2-oxoglutarate aminotransferase (EC 2.6.1.19), encoded by fig|6666666.1000593.peg.1340.
- ATP + NH3 + L-Glutamate => ADP + Phosphate + L-Glutamine + H+ in the cytosol_0. L-Glutamate:ammonia ligase (ADP-forming) (EC 6.3.1.2), encoded by fig|6666666.1000593.peg.966.
- H2O + ATP + L-Aspartate + L-Glutamine => PPi + AMP + L-Glutamate + 2 H+ + L-Asparagine in the cytosol_0. L-aspartate:L-glutamine amido-ligase (AMP-forming) (EC 6.3.5.4), encoded by fig|6666666.1000593.peg.2425.
- H2O + NADP + L-Glutamate <=> NADPH + NH3 + 2-Oxoglutarate + H+ in the cytosol_0. L-Glutamate:NADP+ oxidoreductase (deaminating) (EC 1.4.1.3, 1.4.1.4), encoded by fig|6666666.1000593.peg.3082.
- NADP + 2 L-Glutamate <=> NADPH + 2-Oxoglutarate + L-Glutamine + H+ in the cytosol_0. L-Glutamate:NADP+ oxidoreductase (transaminating) (EC 1.4.1.13), encoded by fig|6666666.1000593.peg.1544 and fig|6666666.1000593.peg.1543.
- H2O + L-Glutamine => NH3 + L-Glutamate in the cytosol_0. L-Glutamine amidohydrolase (EC 3.5.1.2, 3.5.1.38, 6.3.5.4), encoded by fig|6666666.1000593.peg.3529.
- H2O + NADP + 4-Oxobutanoate => NADPH + Succinate + 2 H+ in the cytosol_0. Succinate-semialdehyde:NADP+ oxidoreductase (EC 1.2.1.16, 1.2.1.79), encoded by fig|6666666.1000593.peg.3530 or fig|6666666.1000593.peg.379.
- H2O + NAD + 4-Oxobutanoate => NADH + Succinate + 2 H+ in the cytosol_0. Succinate-semialdehyde:NAD+ oxidoreductase (EC 1.2.1.16, 1.2.1.24), encoded by fig|6666666.1000593.peg.3530 or fig|6666666.1000593.peg.379.
- ATP + NH3 + L-Aspartate => PPi + AMP + 2 H+ + L-Asparagine in the cytosol_0. L-Aspartate:ammonia ligase (AMP-forming) (EC 6.3.1.1, 6.3.5.4), encoded by fig|6666666.1000593.peg.993.
- ATP + L-Aspartate + Citrulline <=> PPi + AMP + 2 H+ + L-Argininosuccinate in the cytosol_0. L-Citrulline:L-aspartate ligase (AMP-forming) (EC 6.3.4.5), encoded by fig|6666666.1000593.peg.1582.
- L-Argininosuccinate <=> L-Arginine + Fumarate in the cytosol_0. 2 Nomega L argininosuccinate arginine lyase fumarate forming (EC 4.3.2.1), encoded by fig|6666666.1000593.peg.841.
- L-Aspartate <=> NH3 + Fumarate in the cytosol_0. L-Aspartate ammonia-lyase (EC 3.5.1.38, 4.3.1.1), encoded by fig|6666666.1000593.peg.570.
- L-Alanine + Glyoxalate <=> Pyruvate + Glycine in the cytosol_0. L-Alanine:glyoxylate aminotransferase (EC 2.6.1.44), encoded by fig|6666666.1000593.peg.3779 and fig|6666666.1000593.peg.3779.
- H2O + 2 ATP + CO2 + NH3 <=> 2 ADP + Phosphate + 3 H+ + Carbamoylphosphate in the cytosol_0. Carbon dioxide ammonia ligase ADP forming carbamate phosphorylating (EC 6.3.4.16, 6.3.4.16-), encoded by fig|6666666.1000593.peg.1967.